AGORA2 Escherichia coli O26 H11 str CVM10026: Histidine metabolism
Organism: Escherichia coli O26 H11 str CVM10026
12 reactions and 9 genes.

- ATP + 5-Phospho-alpha-D-ribose 1-diphosphate -> Diphosphate + 1-(5-Phosphoribosyl)-ATP in the cytosol. ATP phosphoribosyltransferase (EC 2.4.2.17), encoded by 1165951.3.1971_1.peg. MetaNetX MNXR68424.
- H2O + 1-(5-Phosphoribosyl)-ATP -> H+ + Diphosphate + 1-(5-Phosphoribosyl)-AMP in the cytosol. phosphoribosyl-ATP pyrophosphatase (EC 3.6.1.31), encoded by 1165951.3.1964_5_4.peg. MetaNetX MNXR4426.
- H2O + 1-(5-Phosphoribosyl)-AMP -> 1-(5-Phosphoribosyl)-5-[(5-phosphoribosylamino)methylideneamino]imidazole-4-carboxamide in the cytosol. phosphoribosyl-AMP cyclohydrolase (EC 3.5.4.19), encoded by 1165951.3.1964_5_4.peg. MetaNetX MNXR4424.
- 1-(5-Phosphoribosyl)-5-[(5-phosphoribosylamino)methylideneamino]imidazole-4-carboxamide <-> 5-[(5-phospho-1-deoxyribulos-1-ylamino)methylideneamino]-1-(5-phosphoribosyl)imidazole-4-carboxamide in the cytosol. 1-(5-phosphoribosyl)-5-[(5-phosphoribosylamino)methylideneamino)imidazole-4-carboxamide isomerase (EC 5.3.1.16), encoded by 1165951.3.1966_6.peg. MetaNetX MNXR4439.
- L-glutamine + 5-[(5-phospho-1-deoxyribulos-1-ylamino)methylideneamino]-1-(5-phosphoribosyl)imidazole-4-carboxamide -> 5-Amino-1-(5-Phospho-D-ribosyl)imidazole-4-carboxamide + D-erythro-1-(Imidazol-4-yl)glycerol 3-phosphate + L-glutamate + H+ in the cytosol. Imidazole-glycerol-3-phosphate synthase (EC 2.4.2.-), encoded by 1165951.3.1967_7.peg. MetaNetX MNXR31741.
- D-erythro-1-(Imidazol-4-yl)glycerol 3-phosphate -> H2O + 3-(Imidazol-4-yl)-2-oxopropyl phosphate in the cytosol. imidazoleglycerol-phosphate dehydratase (EC 4.2.1.19), encoded by 1165951.3.1968_11_8.peg. MetaNetX MNXR3090.
- 2-Oxoglutarate + L-Histidinol phosphate <-> L-glutamate + 3-(Imidazol-4-yl)-2-oxopropyl phosphate in the cytosol. Histidinol-phosphate aminotransferase (EC 2.6.1.9), encoded by 1165951.3.1969_9.peg. MetaNetX MNXR31722.
- H2O + L-Histidinol phosphate -> L-Histidinol + phosphate in the cytosol. histidinol-phosphatase (EC 3.1.3.15), encoded by 1165951.3.1968_11_8.peg. MetaNetX MNXR2969.
- H2O + L-Histidinol + 2 NAD+ -> 3 H+ + L-histidine + 2 NADH in the cytosol. histidinol dehydrogenase (EC 1.1.1.23), encoded by 1165951.3.1970_15.peg. MetaNetX MNXR2968.
- L-Histidinol + NAD+ <-> H+ + L-Histidinal + NADH in the cytosol. L-histidinol:NAD+ oxidoreductase, encoded by BC59_RS10355. MetaNetX MNXR58251.
- H2O + L-Histidinal + NAD+ -> 2 H+ + L-histidine + NADH in the cytosol. L-histidinal:NAD+ oxidoreductase, encoded by BC59_RS10355. MetaNetX MNXR59227.
- H2O + Indole-3-acetamide -> indole-3-acetate + Ammonium in the cytosol. iad[c] amidohydrolase (EC 3.5.1.4), encoded by BC59_RS25045. MetaNetX MNXR81679.